Fructose and mannose metabolism in an organism or community that the file does not name
Subsystem of iCBI665 (EarthToMooney/scRBA), a genome-scale metabolic model of an organism or community that the file does not name. It holds 5 reactions and 7 genes.
The model file names no subsystems; reactions are grouped by the subsystem or pathway that their identifiers have in BiGG, VMH, KEGG or MetaCyc, so a group may be only a fragment of its pathway.

1. D sorbitol dehydrogenase  D fructose producing (SBTD_D2), EC 1.1.1.14, 1.1.1.15
   NAD + Sorbitol -> H plus + NADH + D Fructose  (cytosol_0)
   Genes: CLO1313_RS09270_CDS_1 [CLO1313_RS09270] or CLO1313_RS00395_CDS_1 [CLO1313_RS00395]
   KEGG R00875

2. GDP-L-fucose synthase (GFUCS), EC 1.1.1.271
   NADP + GDP L fucose <-> H plus + NADPH + GDP 4 dehydro D rhamnose  (cytosol_0)
   Genes: Unknown [U]
   KEGG R05692

3. Mannose 1 phosphate guanylyltransferase (MAN1PT), EC 2.7.7.13
   GTP + D Mannose1 phosphate -> PPi + GDP mannose  (cytosol_0)
   Genes: CLO1313_RS05760_CDS_1 [CLO1313_RS05760] or CLO1313_RS13370_CDS_1 [CLO1313_RS13370] or CLO1313_RS03450_CDS_1 [CLO1313_RS03450]
   Rhea 15229, 15230, 15231, 15232; KEGG R00885; MetaNetX MNXR3412

4. D-mannose-6-phosphate aldose-ketose-isomerase (MPAKI), EC 5.3.1.8
   D mannose 6 phosphate <-> D fructose 6 phosphate  (cytosol_0)
   Genes: CLO1313_RS03465_CDS_1 [CLO1313_RS03465]
   Rhea 12356, 12357, 12358, 12359; MetaNetX MNXR35641

5. Fucose-1-phosphate guanylyltransferase (F1PGT), EC 2.7.7.30
   GTP + L Fuculose1 phosphate -> PPi + GDP L fucose  (cytosol_0)
   Genes: Unknown [U]
   KEGG R01951

Genes: CLO1313_RS09270_CDS_1, CLO1313_RS00395_CDS_1, CLO1313_RS05760_CDS_1, CLO1313_RS13370_CDS_1, CLO1313_RS03450_CDS_1, CLO1313_RS03465_CDS_1, Unknown